# Tuberculosis - Mycobacterium tuberculosis UT205
KEGG pathway mtd05152
Organism: Mycobacterium tuberculosis UT205 (Prokaryotes > Bacteria > Actinomycetota > Mycobacterium)
Projected from a reference pathway through KEGG orthologs, so not all of it need apply to this organism.
Class: Human Diseases > Infectious disease: bacterial

## Interactions and regulation (reference wiring, genes placed by orthology)
  UDA_3310 [sapM] inhibits 1-Phosphatidyl-1D-myo-inositol 3-phosphate by dephosphorylation.

## Genes
  UDA_3818: unnamed protein product [K14952]
  lpqH (UDA_3763): lpqH [K14953]
  lprG (UDA_1411c): lprG [K14954]
  lprA (UDA_1270c): lprA [K14955]
  pstS3 (UDA_0928): pstS3 [K02040]
  pstS2 (UDA_0932c): pstS2 [K02040]
  pstS1 (UDA_0934): pstS1 [K02040]
  dnaK (UDA_0350): dnaK [K04043]
  groEL2 (UDA_0440): groEL2 [K04077; EC 5.6.1.7]
  groEL1 (UDA_3417c): groEL1 [K04077; EC 5.6.1.7]
  esxA (UDA_3875): esxA [K14956]
  esxH (UDA_0288): esxH [K14956]
  esxN (UDA_1793): esxN [K14956]
  esxT (UDA_3444c): esxT [K14956]
  esxU (UDA_3445c): esxU [K14956]
  esxB (UDA_3874): esxB [K14956]
  esxC (UDA_3890c): esxC [K14956]
  esxD (UDA_3891c): esxD [K14956]
  esxF (UDA_3905c): esxF [K14956]
  esxO (UDA_2346c): esxO [K14956]
  esxP (UDA_2347c): esxP [K14956]
  esxQ (UDA_3017c): esxQ [K14956]
  esxR (UDA_3019c): esxR [K14956]
  esxS (UDA_3020c): esxS [K14956]
  esxW (UDA_3620c): esxW [K14956]
  esxG (UDA_0287): esxG [K14956]
  esxI (UDA_1037c): esxI [K14956]
  esxJ (UDA_1038c): esxJ [K14956]
  esxK (UDA_1197): esxK [K14956]
  esxL (UDA_1198): esxL [K14956]
  esxE (UDA_3904c): esxE [K14956]
  esxV (UDA_3619c): esxV [K14956]
  UDA_3310: unnamed protein product [K21302; EC 3.1.3.64]
  pknG (UDA_0410c): pknG [K14949; EC 2.7.11.1]
